Riboflavin metabolism - Aeromonas sp. CA23
KEGG pathway aero00740
Organism: Aeromonas sp. CA23 (Prokaryotes > Bacteria > other Gammaproteobacteria > Aeromonas)
Derived from the reference map by orthology, which does not show that the pathway is active here.
Only part of this genome's gene assignments is listed here.
Class: Metabolism > Metabolism of cofactors and vitamins

## Reactions
GTP => 2,5-Diamino-6-(5-phospho-D-ribosylamino)pyrimidin-4(3H)-one. GTP + 4 H2O <=> Formate + 2,5-Diamino-6-(5-phospho-D-ribosylamino)pyrimidin-4(3H)-one + 2 Orthophosphate (R00425, EC 3.5.4.25). Catalysed by GTP cyclohydrolase II: ribA (CK910_18820); 3,4-dihydroxy 2-butanone 4-phosphate synthase / GTP cyclohydrolase II: ribB (CK910_10400).
2,5-Diamino-6-(5-phospho-D-ribosylamino)pyrimidin-4(3H)-one => 5-Amino-6-(5'-phosphoribosylamino)uracil. 2,5-Diamino-6-(5-phospho-D-ribosylamino)pyrimidin-4(3H)-one + H2O <=> 5-Amino-6-(5'-phosphoribosylamino)uracil + Ammonia (R03459, EC 3.5.4.26). Catalysed by diaminohydroxyphosphoribosylaminopyrimidine deaminase / 5-amino-6-(5-phosphoribosylamino)uracil reductase: ribD (CK910_10390).
5-Amino-6-(5'-phosphoribosylamino)uracil => 5-Amino-6-(5'-phospho-D-ribitylamino)uracil. 5-Amino-6-(5'-phospho-D-ribitylamino)uracil + NADP+ <=> 5-Amino-6-(5'-phosphoribosylamino)uracil + NADPH + H+ (R03458, EC 1.1.1.193). Catalysed by diaminohydroxyphosphoribosylaminopyrimidine deaminase / 5-amino-6-(5-phosphoribosylamino)uracil reductase: ribD.
D-Ribulose 5-phosphate => L-3,4-Dihydroxybutan-2-one 4-phosphate. D-Ribulose 5-phosphate <=> L-3,4-Dihydroxybutan-2-one 4-phosphate + Formate (R07281, EC 4.1.99.12). Catalysed by 3,4-dihydroxy 2-butanone 4-phosphate synthase: ribB (CK910_21695); 3,4-dihydroxy 2-butanone 4-phosphate synthase / GTP cyclohydrolase II: ribB.

## Modules complete in this genome
Riboflavin biosynthesis, plants and bacteria, GTP => riboflavin/FMN/FAD (M00125)
